# Cardiolipin Biosynthesis CL(i-12:0/a-21:0/18:2(9Z,11Z)/i-20:0)[rac] (SMP0548570)

Organism: Bos taurus
Category: Metabolite Pathway / Metabolic
Propagated by homology from SMP0369730

## Description
Cardiolipin (CL) is an important component of the inner mitochondrial membrane where it constitutes about 20% of the total lipid composition. It is essential for the optimal function of numerous enzymes that are involved in mitochondrial energy metabolism (Wikipedia). Cardiolipin biosynthesis occurs mainly in the mitochondria, but there also exists an alternative synthesis route for CDP-diacylglycerol that takes place in the endoplasmic reticulum. This second route may supplement this pathway. All membrane-localized enzymes are coloured dark green in the image. First, dihydroxyacetone phosphate (or glycerone phosphate) from glycolysis is used by the cytosolic enzyme glycerol-3-phosphate dehydrogenase [NAD(+)] to synthesize sn-glycerol 3-phosphate. Second, the mitochondrial outer membrane enzyme glycerol-3-phosphate acyltransferase esterifies an acyl-group to the sn-1 position of sn-glycerol 3-phosphate to form 1-acyl-sn-glycerol 3-phosphate (lysophosphatidic acid or LPA). Third, the enzyme 1-acyl-sn-glycerol-3-phosphate acyltransferase converts LPA into phosphatidic acid (PA or 1,2-diacyl-sn-glycerol 3-phosphate) by esterifying an acyl-group to the sn-2 position of the glycerol backbone. PA is then transferred to the inner mitochondrial membrane to continue cardiolipin synthesis. Fourth, magnesium-dependent phosphatidate cytidylyltransferase catalyzes the conversion of PA into CDP-diacylglycerol. Fifth, CDP-diacylglycerol--glycerol-3-phosphate 3-phosphatidyltransferase synthesizes phosphatidylglycerophosphate (PGP). Sixth, phosphatidylglycerophosphatase and protein-tyrosine phosphatase dephosphorylates PGP to form phosphatidylglycerol (PG). Last, cardiolipin synthase catalyzes the synthesis of cardiolipin by transferring a phosphatidyl group from a second CDP-diacylglycerol to PG. It requires a divalent metal cation cofactor.

## Reactions among these elements
1. Dihydroxyacetone phosphate + NADH => Glycerol 3-phosphate + NAD; catalysed by Glycerol-3-phosphate dehydrogenase [NAD(+)], cytoplasmic (GPD1)
2. Isododecanoyl-CoA + Glycerol 3-phosphate => Coenzyme A + LysoPA(i-12:0/0:0); catalysed by Glycerol-3-phosphate acyltransferase
3. LysoPA(i-12:0/0:0) + Anteisoheneicosanoyl-CoA => PA(i-12:0/a-21:0) + Coenzyme A; catalysed by 1-Acyl-sn-glycerol-3-phosphate acyltransferase epsilon
4. Cytidine triphosphate + PA(i-12:0/a-21:0) => Pyrophosphate + CDP-DG(i-12:0/a-21:0); catalysed by Phosphatidate cytidylyltransferase 2
5. CDP-DG(i-12:0/a-21:0) + Glycerol 3-phosphate => PGP(i-12:0/a-21:0) + Cytidine monophosphate; catalysed by CDP-diacylglycerol--glycerol-3-phosphate 3-phosphatidyltransferase, mitochondrial

## Proteins
Glycerol-3-phosphate dehydrogenase [NAD(+)], cytoplasmic (GPD1, Q5EA88); Glycerol-3-phosphate dehydrogenase [NAD(+)], cytoplasmic (GPD1, Q2HJE6); Phosphatidate cytidylyltransferase 2 (CDS2, A0JNC1); CDP-diacylglycerol--glycerol-3-phosphate 3-phosphatidyltransferase, mitochondrial (PGS1, Q2KJ28); Glycerol-3-phosphate acyltransferase; 1-Acyl-sn-glycerol-3-phosphate acyltransferase epsilon; Phosphatidylglycerophosphatase and protein-tyrosine phosphatase 1; Cardiolipin synthase

## Genes in the diagram
GPAM, AGPAT4, PTPMT1, CRLS1

## Metabolites
Anteisoheneicosanoyl-CoA; CDP-DG(18:2(9Z,11Z)/i-20:0); CDP-DG(i-12:0/a-21:0); Coenzyme A; Cytidine monophosphate; Cytidine triphosphate; Dihydroxyacetone phosphate; Glycerol 3-phosphate; Hydrogen Ion; Isododecanoyl-CoA; LysoPA(i-12:0/0:0); NAD; NADH; PA(i-12:0/a-21:0); PG(16:0/16:0); PGP(i-12:0/a-21:0); Phosphate; Pyrophosphate; Water

## References
PMID 16305752, PMID 16276094, PMID 19393038